Cell cycle - Caulobacter - Bartonella sp. JB63
KEGG pathway barj04112
Organism: Bartonella sp. JB63 (Prokaryotes > Bacteria > Alphaproteobacteria > Bartonella)
Derived from the reference map by orthology, which does not show that the pathway is active here.
Class: Cellular Processes > Cell growth and death

[Interactions and regulation (reference wiring, genes placed by orthology)]
* BJB63x_002540 [pleC] inhibits BJB63x_005520 [divK] by dephosphorylation.
* BJB63x_005520 [divK] inhibits BJB63x_005440 [cckA].
* BJB63x_005440 [cckA] activates BJB63x_001580 [chpT] by phosphorylation.
* BJB63x_001580 [chpT] activates BJB63x_001590 [ctrA] by phosphorylation.
* BJB63x_001580 [chpT] inhibits BJB63x_006910 [cpdR] by phosphorylation.
* BJB63x_001590 [ctrA] induces expression of BJB63x_005520 [divK], BJB63x_008450 [ftsQ], BJB63x_008430 [ftsZ], BJB63x_008440 [ftsA], BJB63x_008500 [ftsW], BJB63x_008490 [murG] and BJB63x_002230 [ccrM].
* BJB63x_000010 [dnaA] induces expression of BJB63x_003900 [dnaB].
* BJB63x_004500 [lon] inhibits BJB63x_002230 [ccrM].
* The complex of BJB63x_004480 [clpP] + BJB63x_004490 [clpX] inhibits BJB63x_001590 [ctrA].
* The complex of BJB63x_004480 [clpP] + BJB63x_004490 [clpX] inhibits BJB63x_006910 [cpdR].

[Genes]
* BJB63x_004500: ATP-dependent proteinase, Serine peptidase, MEROPS family S16 [K01338; EC 3.4.21.53]
* BJB63x_004480: ATP-dependent Clp protease proteolytic subunit ClpP [K01358; EC 3.4.21.92]
* BJB63x_000010: chromosomal replication initiator protein DnaA [K02313]
* BJB63x_003900: primary replicative DNA helicase [K02314; EC 5.6.2.3]
* BJB63x_008490: UDP-N-acetylglucosamine-N-acetylmuramylpentapeptide N-acetylglucosamine transferase [K02563; EC 2.4.1.227]
* BJB63x_008430: cell division protein FtsZ [K03531]
* BJB63x_004490: ATP-dependent Clp protease ATP-binding subunit ClpX [K03544]
* BJB63x_008500: cell division protein FtsW [K03588; EC 2.4.99.28]
* BJB63x_008450: cell division protein FtsQ [K03589]
* BJB63x_008440: cell division protein FtsA [K03590]
* BJB63x_002540: two-component system, cell cycle sensor histidine kinase PleC [K07716; EC 2.7.13.3]
* BJB63x_005520: two-component system, cell cycle response regulator DivK [K11443]
* BJB63x_007210: site-2 protease, Metallo peptidase, MEROPS family M50B [K11749; EC 3.4.24.-]
* BJB63x_002230: DNA adenine methylase CcrM [K13581; EC 2.1.1.72]
* BJB63x_001590: cell cycle transcriptional regulator CtrA [K13584]
* BJB63x_005440: cell cycle control histidine kinase CckA [K13587; EC 2.7.13.3]
* BJB63x_001580: histidine phosphotransferase ChpT [K13588]
* BJB63x_006910: two-component system, cell cycle response regulator CpdR [K13589]
